One subsystem of 2702.499 (emmamglass/bacterialvaginosis_interactions), a genome-scale metabolic model of Gardnerella vaginalis: 9 reactions and 7 genes.
The model file names no subsystems; reactions are grouped by the subsystem or pathway that their identifiers have in BiGG, VMH, KEGG or MetaCyc, so a group may be only a fragment of its pathway.
Gene identifiers with a prefix, such as gvh:HMPREF9231_0309, appear to be sequence matches in KEGG and can belong to other species.

- apo-ACP + CoA <-> Adenosine 3-5-bisphosphate + ACP in the cytosol. CoA:apo-[acyl-carrier-protein] pantetheinephosphotransferase (EC 2.7.8.-, 2.7.8.7), encoded by gvh:HMPREF9231_0309.
- Pantetheine + ATP <-> Phosphopantetheine + ADP + H+ in the cytosol. ATP:pantothenate 4'-phosphotransferase (EC 2.7.1.33, 2.7.1.34), encoded by gvh:HMPREF9231_0649.
- Phosphopantetheine + ATP -> Dephospho-CoA + PPi in the cytosol. Pantetheine-Phosphate Adenylyltransferase (EC 2.7.7.3), encoded by gvh:HMPREF9231_0402.
- ATP + Dephospho-CoA -> ADP + CoA + H+ in the cytosol. Dephospho-Coa Kinase (EC 2.7.1.24), encoded by gvg:HMPREF0421_20978 or gvh:HMPREF9231_0594.
- N-Pantothenoylcysteine + ATP <-> (R)-4'-Phosphopantothenoyl-L-cysteine + ADP + H+ in the cytosol. ATP:pantothenate 4'-phosphotransferase (EC 2.7.1.33), encoded by gvh:HMPREF9231_0649.
- 2 Pyruvate + H+ -> ALCTT + CO2 in the cytosol. Acetolactate Synthase (EC 2.2.1.6), encoded by gvh:HMPREF9231_0674.
- Pantoate + NADP <-> 2-Dehydropantoate + NADPH + H+ in the cytosol. (R)-Pantoate:NADP+ 2-oxidoreductase (EC 1.1.1.169), encoded by gvg:HMPREF0421_20203.
- H2O + Pantetheine <-> PAN + Cysteamine in the cytosol. (R)-pantetheine amidohydrolase (EC 3.5.1.92), no gene assigned.
- PAN + ATP <-> 4-phosphopantothenate + ADP + H+ in the cytosol. ATP:pantothenate 4'-phosphotransferase (EC 2.7.1.33), encoded by gvh:HMPREF9231_0649.

Genes: gvh:HMPREF9231_0402, gvh:HMPREF9231_0309, gvg:HMPREF0421_20978, gvh:HMPREF9231_0594, gvh:HMPREF9231_0649, gvh:HMPREF9231_0674, gvg:HMPREF0421_20203

Subsystem: Pantothenate and CoA biosynthesis